DP (cumbof/muODE): L-glutamate biosynthesis I
Organism: an organism or community that the file does not name
5 reactions and 5 genes.

- H2O + L-Glutamine -> NH3 + L-Glutamate in the cytosol. L-Glutamine amidohydrolase (EC 3.5.1.38, 3.5.1.2), encoded by DS996359_1_209.
- H2O + NADP + L-Glutamate <-> H+ + NH3 + NADPH + 2-Oxoglutarate in the cytosol. L-Glutamate:NADP+ oxidoreductase (deaminating) (EC 1.4.1.3, 1.4.1.4), encoded by (DS996354_1_86 and DS996359_1_559) or DS996355_1_194.
- H2O + L-Asparagine -> NH3 + L-Aspartate in the cytosol. L-Asparagine amidohydrolase (EC 3.5.1.38, 3.5.1.2), encoded by DS996359_1_209.
- L-Aspartate -> NH3 + Fumarate in the cytosol. L-Aspartate ammonia-lyase (EC 4.3.1.1), encoded by DS996359_1_209 or DS996355_1_428.
- H2O + D-Glutamine -> NH3 + D-Glutamate in the cytosol. D-Glutamine amidohydrolase (EC 3.5.1.38, 3.5.1.2), encoded by DS996359_1_209.

Genes: DS996354_1_86, DS996359_1_559, DS996355_1_194, DS996359_1_209, DS996355_1_428